output_orthofinder_from_sf301 (PaulineGHG/aucomana): Reactions with no subsystem (part 2 of 2)
Organism: an organism or community that the file does not name
292 reactions and 260 genes.

153. putative synthetase/amidase
   acetamide + H2O => acetate + ammonium  (cytosol)
   Genes: (c5274) or (c3784) or (c0369) or (c3411) or (c0716) or (c3725) or (c1067)

154. l-carnitine dehydratase
   crotonobetainyl-CoA + L-carnitine <=> crotono-betaine + (R)-carnitinyl-CoA  (cytosol)
   Genes: c0047

155. L-fucose isomerase
   D-altropyranose <=> keto-D-psicose  (cytosol)
   Genes: c3371

156. putative 1-aminocyclopropane-1-carboxylate deaminase
   1-aminocyclopropane-1-carboxylate <=> (2Z)-2-aminobut-2-enoate + H+  (cytosol)
   Genes: c2333

157. phosphotransferase system enzyme IIA
   an [HPr protein]-Nπ-phospho-L-histidine [cytosol] + N-acetyl-α-D-glucosamine [extracellular] => N-acetyl-α-D-glucosamine 6-phosphate [cytosol] + an [HPr]-L-histidine [cytosol]
   Genes: c3964

158. phosphotransferase system enzyme IIA
   an [HPr protein]-Nπ-phospho-L-histidine [cytosol] + N-acetyl-β-D-glucosamine [extracellular] => N-acetyl-β-D-glucosamine 6-phosphate [cytosol] + an [HPr]-L-histidine [cytosol]
   Genes: c3964

159. N-acetylneuraminate lyase (aldolase)
   N-acetyl-β-neuraminate => N-acetyl-β-D-mannosamine + pyruvate  (cytosol)
   Genes: c3979 and c3639

160. putative nucleolar protein
   S-adenosyl-L-methionine + a cytosine2870 in 25S rRNA => S-adenosyl-L-homocysteine + a 5-methylcytosine2870 in 25S rRNA + H+  (cytosol)
   Genes: c2244

161. CoA:apo-[acyl-carrier-protein] pantetheinephosphotransferase
   an apo-[LYS2 L-2-aminoadipyl-carrier-protein] + CoA => adenosine 3',5'-bisphosphate + a holo-[LYS2 L-2-aminoadipyl-carrier-protein] + H+  (cytosol)
   Genes: c3087

162. N-acetylmuramoyl-l-alanine amidase I
   a peptidoglycan dimer with pentapeptide stems (meso-diaminopimelate containing) + H2O => a peptidoglycan dimer with pentapeptide stem (meso-diaminopimelate containing) + L-alanyl-γ-D-glutamyl-meso-2,6-diaminopimeloyl-D-alanyl-D-alanine  (cytosol)
   Genes: (c5253) or (c2969)

163. transcriptional regulator for nitrite reductase (cytochrome c552)
   a mature peptidoglycan (meso-diaminopimelate containing) => a mature peptidoglycan strand (non-reducing terminus) + a mature peptidoglycan with (L-alanyl-γ-D-glutamyl-meso-2,6-diaminopimeloyl-D-alanine) tetrapeptide  (cytosol)
   Genes: (c1643) or (c1643) or (c3255) or (c3551) or (c0248)

164. membrane-bound lytic murein transglycosylase C
   a nascent peptidoglycan (meso-DAP containing) => a nascent peptidoglycan (meso-DAP containing) with GlcNAc terminus + a mature peptidoglycan with (L-alanyl-γ-D-glutamyl-meso-2,6-diaminopimeloyl-D-alanine) tetrapeptide  (cytosol)
   Genes: (c3551) or (c3255)

165. phosphoanhydride phosphorylase; pH 2.5 acid phosphatase
   D-myo-inositol (1,2,3,4,5)-pentakisphosphate + H2O => D-myo-inositol (2,3,4,5) tetrakisphosphate + phosphate  (cytosol)
   Genes: c1121

166. phosphoanhydride phosphorylase; pH 2.5 acid phosphatase
   D-myo-inositol (2,3,4,5) tetrakisphosphate + H2O => D-myo-inositol (2,4,5) trisphosphate + phosphate  (cytosol)
   Genes: c1121

167. phosphoanhydride phosphorylase; pH 2.5 acid phosphatase
   D-myo-inositol (2,4,5) trisphosphate + H2O => D-myo-inositol (2,5) bisphosphate + phosphate  (cytosol)
   Genes: c1121

168. phosphoanhydride phosphorylase; pH 2.5 acid phosphatase
   D-myo-inositol (2,5) bisphosphate + H2O => 1D-myo-inositol 2-monophosphate + phosphate  (cytosol)
   Genes: c1121

169. putative enzyme in biotin precursor biosynthesis
   ethyl acetate + H2O => acetate + ethanol + H+  (cytosol)
   Genes: c4189

170. putative synthetase/amidase
   2-hydroxyisobutyramide + H2O => 2-hydroxy-2-methylpropanoate + ammonium  (cytosol)
   Genes: (c5274) or (c0369) or (c3784) or (c3411) or (c0716) or (c3725) or (c1067)

171. alpha-galactosidase
   melibionate + H2O => α-D-galactopyranose + D-gluconate  (cytosol)
   Genes: c5124

172. leucyl, phenylalanyl-tRNA-protein transferase
   an L-phenylalanyl-[tRNAPhe] + an N-terminal arginyl-[protein] => L-phenylalanyl-L-arginyl-[protein] + a tRNAPhe + H+  (cytosol)
   Genes: c1022

173. leucyl, phenylalanyl-tRNA-protein transferase
   an L-phenylalanyl-[tRNAPhe] + an N-terminal L-lysyl-[protein] => L-phenylalanyl-L-lysyl-[protein] + a tRNAPhe + H+  (cytosol)
   Genes: c1022

174. imidazole glycerol phosphate synthase subunit in heterodimer with HisH, imidazole glycerol phsphate synthase holoenzyme
   phosphoribulosylformimino-AICAR-phosphate + ammonium => D-erythro-1-(imidazol-4-yl)-glycerol 3-phosphate + 5-amino-1-(5-phospho-D-ribosyl)imidazole-4-carboxamide + H2O + H+  (cytosol)
   Genes: c2552

175. gamma-glutamyltranspeptidase
   γ-glutamyl-p-nitroanilide + glycyl-glycine => 4-nitroaniline + γ-L-glutamyl-glycylglycine  (cytosol)
   Genes: c4236

176. 4-alpha-glucanotransferase (amylomaltase)
   a long-linear α-D-glucan + α-D-glucopyranose <=> 2 a short 1,4-α-D-glucan  (cytosol)
   Genes: c4193

177. formamidopyrimidine DNA glycosylase
   a 7,8-dihydro-8-oxoguanine in DNA + H2O => 7,8-dihydro-8-oxoguanine + a 5'-phospho-[DNA] + a [DNA]-nucleotide-3'-phosphate + 4-oxo-2-pentenal + 2 H+  (cytosol)
   Genes: c4459

178. putative enzyme in biotin precursor biosynthesis
   cis-vaccenyl acetate + H2O => cis-vaccenyl alcohol + acetate + H+  (cytosol)
   Genes: c4189

179. CoA:apo-[acyl-carrier-protein] pantetheinephosphotransferase
   an apo [peptidyl-carrier protein] + CoA => adenosine 3',5'-bisphosphate + a holo [peptidyl-carrier protein] + H+  (cytosol)
   Genes: c3087

180. trimethylamine N-oxide reductase, cytochrome c-type subunit
   trimethylamine N-oxide + 2 a reduced TorC protein + 3 H+ => trimethylamine + 2 an oxidized TorC protein + H2O  (cytosol)
   Genes: c1132

181. trimethylamine N-oxide reductase, cytochrome c-type subunit
   trimethylamine N-oxide + 2 a reduced TorY protein + 3 H+ => trimethylamine + 2 an oxidized TorY protein + H2O  (cytosol)
   Genes: c1132

182. putative carbamate kinase
   carbamate + H2O + H+ <=> hydrogencarbonate + ammonium  (cytosol)
   Genes: c0635

183. putative carbamate kinase
   ammonium + ATP + hydrogencarbonate <=> carbamoyl phosphate + ADP + H2O + H+  (cytosol)
   Genes: c0635

184. putative pectinesterase
   a pectin + H2O => H+ + a pectate + methanol  (cytosol)
   Genes: c0849

185. RNase I
   an [RNA] containing cytidine + H2O => an [RNA]-3'-cytidine-3'-phosphate + a 5'-hydroxy-ribonucleotide-3'-[RNA] + H+  (cytosol)
   Genes: c0699

186. RNase I
   an [RNA] containing uridine + H2O => an [RNA]-3'-uridine-3'-phosphate + a 5'-hydroxy-ribonucleotide-3'-[RNA] + H+  (cytosol)
   Genes: c0699

187. RNase I
   an [RNA] containing cytidine => an [RNA]-3'-cytidine-2',3'-cyclophosphate + a 5'-hydroxy-ribonucleotide-3'-[RNA]  (cytosol)
   Genes: c0699

188. RNase I
   an [RNA]-3'-cytidine-2',3'-cyclophosphate + H2O => an [RNA]-3'-cytidine-3'-phosphate + H+  (cytosol)
   Genes: c0699

189. RNase I
   an [RNA] containing uridine => an [RNA]-3'-uridine-2',3'-cyclophosphate + a 5'-hydroxy-ribonucleotide-3'-[RNA]  (cytosol)
   Genes: c0699

190. RNase I
   an [RNA]-3'-uridine-2',3'-cyclophosphate + H2O => an [RNA]-3'-uridine-3'-phosphate + H+  (cytosol)
   Genes: c0699

191. putative sulfatase
   4-nitrocatecholsulfate + H2O => H+ + 4-nitrocatechol + sulfate  (cytosol)
   Genes: (c1927) or (c2726)

192. glycerophosphodiester phosphodiesterase
   an sn-glycero-3-phospho-N-(acyl)ethanolamine + H2O => an N-acylethanolamine + sn-glycerol 3-phosphate + H+  (cytosol)
   Genes: (c2780) or (c4238)

193. 3-dehydroquinate synthase
   3-deoxy-D-arabino-heptulosonate 7-phosphate => 3-deoxy-D-arabino-heptulopyranuronate 7-phosphate  (cytosol)
   Genes: c4159

194. 3-dehydroquinate synthase
   3-deoxy-D-arabino-heptulopyranuronate 7-phosphate => 3-dehydroquinate + phosphate  (cytosol)
   Genes: c4159

195. alkyl hydroperoxide reductase
   a reduced + NAD+ => NADH + H+ + an oxidized  (cytosol)
   Genes: (c0694) or (c0695)

196. beta-lactamase
   ampicillin + H2O => (4S)-2-[(S)-[(2R)-2-amino-2-phenylacetamido](carboxylato)methyl]-5,5-dimethyl-1,3-thiazolidine-4-carboxylate + H+  (cytosol)
   Genes: c5238

197. pyruvate dehydrogenase (d
   hydroxypyruvate + CoA + NAD+ => glycolyl-CoA + CO2 + NADH  (cytosol)
   Genes: c0142

198. DNA-(apurinic or apyrimidinic site) lyase (Fpg type)
   a pyrimidine base lesion in DNA + H2O => a 5'-phospho-[DNA] + a [DNA]-nucleotide-3'-phosphate + 4-oxo-2-pentenal + a modified nucleobase  (cytosol)
   Genes: c0793

199. formamidopyrimidine DNA glycosylase
   a purine base lesion in DNA + H2O => a [DNA]-nucleotide-3'-phosphate + a 5'-phospho-[DNA] + 4-oxo-2-pentenal + a modified nucleobase  (cytosol)
   Genes: c4459

200. D-amino acid dehydrogenase subunit
   D-arginine + H2O + an oxidized unknown electron carrier => 5-guanidino-2-oxopentanoate + ammonium + a reduced unknown two electron carrier  (cytosol)
   Genes: c1638

201. probable hydroxyacylglutathione hydrolase
   S-(2-hydroxyacyl)glutathione + H2O => glutathione + a 2-hydroxy carboxylate + H+  (cytosol)
   Genes: c0249

202. oxidoreductase for L-histidinal:NAD+ and L-histidinol:NAD+
   histidinol + 2 NAD+ + H2O => L-histidine + 2 NADH + 3 H+  (cytosol)
   Genes: c2547

203. heme d biosynthesis
   heme b + hydrogen peroxide => heme d  (cytosol)
   Genes: c2131

204. peptide methionine sulfoxide reductase
   a protein-L-methionine-(S)-S-oxide + a reduced thioredoxin => a [protein]-L-methionine + an oxidized thioredoxin + H2O  (cytosol)
   Genes: c5317

205. 4-alpha-glucanotransferase (amylomaltase)
   an α-limit dextrin <=> a α-limit dextrin with short branches  (cytosol)
   Genes: c4193

206. putative chaperonin
   an unfolded protein + ATP + H2O => a protein + ADP + phosphate + H+  (cytosol)
   Genes: c2597

207. ATP-binding component of serine protease
   a protein + ATP + 2 H2O => 2 a peptide + ADP + phosphate + 3 H+  (cytosol)
   Genes: c1019

208. endopeptidase
   H2O + a protein => 2 a peptide + 2 H+  (cytosol)
   Genes: c1437

209. putative membrane pump protein
   a protein + H2O => 2 a peptide + 2 H+  (cytosol)
   Genes: c0847

210. protease III
   a protein + H2O => 2 a peptide + 2 H+  (cytosol)
   Genes: c3415

211. heat shock protein HslVU, ATPase subunit
   H2O + a protein => 2 a peptide + 2 H+  (cytosol)
   Genes: c4884

212. enterobactin hydrolase
   enterobactin + 3 H2O => 3 H+ + 3 N-(2,3-dihydroxybenzoyl)-L-serine  (cytosol)
   Genes: c0671

213. uracil-DNA-glycosylase
   a uracil in DNA + H2O => an apyrimidinic site in DNA + uracil  (cytosol)
   Genes: c3105

214. excision nuclease subunit B
   DNA with lesion + H2O => DNA without lesion  (cytosol)
   Genes: (c5048) or (c2140) or (c0860) or (c2326)

215. adenine glycosylase
   DNA with adenine:7,8-dihydro-8-oxoguanine mismatch + H2O => an apurinic site within DNA + adenine  (cytosol)
   Genes: c3548

216. isoaspartyl dipeptidase
   β-aspartyl dipeptide + H2O => L-aspartate + a proteinogenic amino acid  (cytosol)
   Genes: c5408

217. murein DD-endopeptidase
   peptidoglycan D-alanyl-DAP crosslink + H2O => peptidoglycan tetrapeptide, glycan chain 1 + peptidoglycan tetrapeptide, glycan chain 2  (cytosol)
   Genes: (c2874) or (c2665)

218. DNA-dependent ATPase I and helicase II
   ATP + H2O + a supercoiled duplex DNA => ADP + phosphate + 2 a single stranded DNA  (cytosol)
   Genes: (c0883) or (c0181) or (c4734) or (c1840) or (c2721)

219. heptosyl transferase I
   α-Kdo-(2->4)-α-Kdo-(2->6)-lipid IVA (E. coli) + ADP-L-glycero-β-D-manno-heptose => H+ + heptosyl-Kdo2-lipid IVA + ADP  (cytosol)
   Genes: c4447

220. N-ethylmaleimide reductase
   N-ethylmaleimide + NADPH + H+ => N-ethylsuccinimide + NADP+  (cytosol)
   Genes: c2043

221. 3-methyl-adenine DNA glycosylase I
   an N3-methyladenine in DNA + H2O => an apurinic site within DNA + 3-methyladenine  (cytosol)
   Genes: c4367

222. membrane-bound lytic murein transglycosylase B
   a peptidoglycan dimer (generic) => a lipid II + GlcNAc-1,6-anhydro-MurNAc-pentapeptide  (cytosol)
   Genes: (c3551) or (c3255)

223. zinc-transporting ATPase
   Zn2+ [cytosol] + ATP [cytosol] + H2O [cytosol] => Zn2+ [extracellular] + ADP [cytosol] + phosphate [cytosol] + H+ [cytosol]
   Genes: c4262

224. serine hydroxymethyltransferase
   DL-allothreonine => acetaldehyde + glycine  (cytosol)
   Genes: c3073

225. glutathione synthetase
   glycine + γ-L-glutamyl-D-alanine + ATP => norophthalmate + ADP + phosphate + H+  (cytosol)
   Genes: c3533

226. methylase for 50S ribosomal subunit protein L11
   S-adenosyl-L-methionine + a non-methylated ribosomal protein L11 => a methylated ribosomal protein L11 + S-adenosyl-L-homocysteine  (cytosol)
   Genes: c4024

227. tubulin-like GTP-binding protein and GTPase
   GTP + H2O => H+ + GDP + phosphate  (cytosol)
   Genes: (c1121) or (c0113)

228. biotin sulfoxide reductase
   d-biotin d-sulfoxide + a reduced thioredoxin => biotin + an oxidized thioredoxin + H2O  (cytosol)
   Genes: (c4369) or (c2286)

229. biotin-[acetyl CoA carboxylase] holoenzyme synthetase and biotin operon repressor
   biotin + ATP + H+ => biotinyl-5'-adenylate + diphosphate  (cytosol)
   Genes: c4932

230. biotin-[acetyl CoA carboxylase] holoenzyme synthetase and biotin operon repressor
   a [biotin carboxyl-carrier protein]-L-lysine + biotinyl-5'-adenylate => a [biotin carboxyl-carrier protein]-N6-biotinyl-L-lysine + AMP + 2 H+  (cytosol)
   Genes: c4932

231. RNase E
   RNase E mRNA processing substrate + H2O => RNase E processing product mRNA + an mRNA fragment  (cytosol)
   Genes: c1353

232. RNase E
   a 9S rRNA + 2 H2O => a 5S rRNA + 2 an rRNA fragment  (cytosol)
   Genes: c1353

233. ribonuclease G
   RNase G degradation substrate mRNA + H2O => 2 an mRNA fragment  (cytosol)
   Genes: (c4001) or (c1353)

234. bifunctional pyrimidine deaminase/reductase
   5,6-dihydrothymine + NAD+ <=> thymine + NADH + H+  (cytosol)
   Genes: c0524

235. ribosomal protein S6 modification protein
   a [protein] C-terminal L-glutamate + L-glutamate + ATP => a [protein] C-terminal α-L-glutamate-α-L-glutamate + ADP + phosphate + H+  (cytosol)
   Genes: c0985

236. 6-phospho-beta-glucosidase A
   methyl β-D-glucoside 6-phosphate + H2O => β-D-glucose 6-phosphate + methanol  (cytosol)
   Genes: c3482

237. putative beta-phosphoglucomutase
   glucose-1,6-bisphosphate + a β-phosphoglucomutase + H+ <=> β-D-glucose 6-phosphate + a phosphorylated β-phosphoglucomutase  (cytosol)
   Genes: c1789

238. putative beta-phosphoglucomutase
   a phosphorylated β-phosphoglucomutase + β-D-glucopyranose 1-phosphate <=> glucose-1,6-bisphosphate + a β-phosphoglucomutase + H+  (cytosol)
   Genes: c1789

239. acyltransferase for 30S ribosomal subunit protein S18
   a [protein]-L-lysine + acetyl-CoA => a [protein]-N6-acetyl-L-lysine + CoA + H+  (cytosol)
   Genes: c5453

240. sigma cross-reacting protein 27A (SCRP-27A)
   glyoxal + H2O => glycolate + H+  (cytosol)
   Genes: c3969

241. PII-uridylyltransferase
   PIIPROTEIN-CPLX + UTP => CPLX0-8568 + diphosphate  (cytosol)
   Genes: c0202

242. PII-uridylyltransferase
   PROTEIN-PII2 + UTP => diphosphate + URIDYLYL-PII2  (cytosol)
   Genes: c0202

243. cyclopropane fatty acyl phospholipid synthase
   S-adenosyl-L-methionine + a [phospholipid]-palmitoleate => a [phospholipid]-8-(2-hexylcyclopropyl)octanoate + S-adenosyl-L-homocysteine + H+  (cytosol)
   Genes: c2055

244. dethiobiotin synthetase
   (7R,8S)-diaminononanoate + CO2 => (7R,8S)-8-amino-7-(carboxyamino)nonanoate + 2 H+  (cytosol)
   Genes: c0858

245. pyruvate formate lyase activating enzyme 1
   a [formate C acetyltransferase]-glycine + S-adenosyl-L-methionine + a reduced flavodoxin => a [formate C acetyltransferase]-glycin -2-yl radical + 5'-deoxyadenosine + L-methionine + a flavodoxin semiquinone + H+  (cytosol)
   Genes: (c1038) or (c4911)

246. transport of chitobiose
   an [HPr protein]-Nπ-phospho-L-histidine [cytosol] + N,N'-diacetylchitobiose [extracellular] => N,N'-diacetylchitobiose 6'-phosphate [cytosol] + an [HPr]-L-histidine [cytosol]
   Genes: c2135

247. phosphotransferase system enzyme IIA
   an [HPr protein]-Nπ-phospho-L-histidine [cytosol] + N-Acetyl-D-glucosamine [extracellular] => an [HPr]-L-histidine [cytosol] + N-acetyl-D-glucosamine 6-phosphate [cytosol]
   Genes: c3964

248. phosphotransferase system enzyme IIA
   an [HPr protein]-Nπ-phospho-L-histidine [cytosol] + D-glucosamine [extracellular] => D-glucosamine 6-phosphate [cytosol] + an [HPr]-L-histidine [cytosol]
   Genes: c3964

249. ATPase of high-affinity potassium transport system, A chain
   ATP [cytosol] + H2O [cytosol] + K+ [extracellular] => ADP [cytosol] + phosphate [cytosol] + H+ [cytosol] + K+ [cytosol]
   Genes: c0783

250. G protein coupled Fe2+ transport
   Fe2+ [extracellular] + GTP [cytosol] + H2O [cytosol] => Fe2+ [cytosol] + GDP [cytosol] + phosphate [cytosol] + H+ [cytosol]
   Genes: c4186

251. zinc-transporting ATPase
   Pb2+ [cytosol] + ATP [cytosol] + H2O [cytosol] => Pb2+ [extracellular] + ADP [cytosol] + phosphate [cytosol] + H+ [cytosol]
   Genes: c4262

252. muropeptide:proton symport
   H+ [extracellular] + GlcNAc-1,6-anhMurNAc-L-Ala-γ-D-Glu-DAP-D-Ala [extracellular] <=> H+ [cytosol] + GlcNAc-1,6-anhMurNAc-L-Ala-γ-D-Glu-DAP-D-Ala [cytosol]
   Genes: c0544

253. muropeptide:proton symport
   H+ [extracellular] + N-acetyl-β-D-glucosamine-1,6-anhydro-N-acetyl-β-D-muramate [extracellular] <=> H+ [cytosol] + N-acetyl-β-D-glucosamine-1,6-anhydro-N-acetyl-β-D-muramate [cytosol]
   Genes: c0544

254. phosphotransferase system enzyme II
   D-glucopyranose [extracellular] => D-glucopyranose [cytosol]
   Genes: c2013

255. phosphotransferase system enzyme II
   maltose [extracellular] => maltose [cytosol]
   Genes: c2013

256. pseudouridylate synthase I
   a uridine38-40 in tRNA => a pseudouridine38-40 in tRNA  (cytosol)
   Genes: c2863

257. tRNA (uracil-5-)-methyltransferase
   S-adenosyl-L-methionine + a uracil54 in tRNA => a 5-methyluracil54 in tRNA + S-adenosyl-L-homocysteine + H+  (cytosol)
   Genes: c4928

258. acyltransferase for 30S ribosomal subunit protein S18
   acetyl-CoA + an [α-tubuline]-L-lysine <=> an [α-tubulin]-N6-acetyl-L-lysine + CoA + H+  (cytosol)
   Genes: c5453

259. UDP-sugar hydrolase (5-nucleotidase)
   a UDP-sugar + H2O => UMP + an α-D-aldose 1-phosphate + 2 H+  (cytosol)
   Genes: c0600

260. PII-uridylyltransferase
   a PII protein + UTP <=> a uridylylated PII protein + diphosphate  (cytosol)
   Genes: c0202

261. GTP:uridine 5'-phosphotransferase
   uridine + GTP => H+ + UMP + GDP  (cytosol)
   Genes: c2593

262. polynucleotide phosphorylase
   a single-stranded RNA + phosphate <=> a single-stranded RNA + a nucleoside diphosphate  (cytosol)
   Genes: c3920

263. RNase PH
   a ribonucleic acid + phosphate <=> a ribonucleic acid + a nucleoside diphosphate  (cytosol)
   Genes: c4467

264. RNA polymerase, alpha subunit
   a nucleoside triphosphate + a ribonucleic acid <=> diphosphate + a ribonucleic acid  (cytosol)
   Genes: (c4056) or (c4474) or (c4944) or (c4945)

265. poly(A) polymerase I
   ATP + a ribonucleic acid => diphosphate + a ribonucleic acid  (cytosol)
   Genes: c0176

266. 2-acyl-glycerophospho-ethanolamine acyltransferase; acyl-acyl-carrier protein synthetase
   an acyl-[acyl-carrier protein] + a 2-acyl-1-lyso-phosphatidylethanolamine <=> a soluble [acyl-carrier protein] + an L-1-phosphatidylethanolamine  (cytosol)
   Genes: c3431

267. 2-acyl-glycerophospho-ethanolamine acyltransferase; acyl-acyl-carrier protein synthetase
   laurate + a soluble [acyl-carrier protein] + ATP => a dodecanoyl-[acp] + AMP + diphosphate  (cytosol)
   Genes: c3431

268. 2-acyl-glycerophospho-ethanolamine acyltransferase; acyl-acyl-carrier protein synthetase
   tetradecanoate + a soluble [acyl-carrier protein] + ATP => AMP + diphosphate + a myristoyl-[acp]  (cytosol)
   Genes: c3431

269. 2-acyl-glycerophospho-ethanolamine acyltransferase; acyl-acyl-carrier protein synthetase
   palmitate + a soluble [acyl-carrier protein] + ATP => a palmitoyl-[acp] + AMP + diphosphate  (cytosol)
   Genes: c3431

270. 2-acyl-glycerophospho-ethanolamine acyltransferase; acyl-acyl-carrier protein synthetase
   5-hexenoate + a soluble [acyl-carrier protein] + ATP => a 5-hexenoyl-[acp] + AMP + diphosphate  (cytosol)
   Genes: c3431

271. 2-acyl-glycerophospho-ethanolamine acyltransferase; acyl-acyl-carrier protein synthetase
   octanoate + a soluble [acyl-carrier protein] + ATP => an octanoyl-[acp] + AMP + diphosphate  (cytosol)
   Genes: c3431

272. Long-chain-fatty-acid--acyl-carrier protein ligase
   ATP + a soluble [acyl-carrier protein] + a 2,3,4-saturated fatty acid => a 2,3,4-saturated fatty acyl-[acp] + AMP + diphosphate  (cytosol)
   Genes: c3431

273. apolipoprotein N-acyltransferase, copper homeostasis protein
   an (S-diacyl-sn-glyceryl)-L-cysteinyl-[apolipoprotein] + an L-1-phosphatidylethanolamine => an N-acyl-(S-diacyl-sn-glyceryl)-L-cysteinyl-[lipoprotein] + a 2-acyl-1-lyso-phosphatidylethanolamine + H+  (cytosol)
   Genes: c0742

274. lysophospholipase L(2)
   a 2-acyl-1-lyso-phosphatidylethanolamine + H2O => a carboxylate + sn-glycero-3-phosphoethanolamine + H+  (cytosol)
   Genes: c4747

275. putative aldose reductase
   a sugar alcohol + NAD(P)+ <=> an aldose + NAD(P)H + H+  (cytosol)
   Genes: c0244

276. quinone oxidoreductase
   an electron-transfer quinone + NAD(P)H + H+ => an electron-transfer quinol + NAD(P)+  (cytosol)
   Genes: c5020

277. dihydropteridine reductase
   (6R)-L-erythro-6,7-dihydrobiopterin + NAD(P)H + H+ => (6R)-L-erythro-5,6,7,8-tetrahydrobiopterin + NAD(P)+  (cytosol)
   Genes: c3075

278. pyrroline-5-carboxylate reductase
   NAD(P)H + (3R,5S)-3-hydroxy-1-pyrroline-5-carboxylate + 2 H+ => trans-4-hydroxy-L-proline + NAD(P)+  (cytosol)
   Genes: c0493

279. cytoplasmic alpha-amylase
   a (1→4)-α-D-glucan + H2O => a (1→4)-α-D-glucan  (cytosol)
   Genes: c2342

280. maltodextrin glucosidase
   a (1→4)-α-D-glucan + H2O => a (1→4)-α-D-glucan + D-glucopyranose  (cytosol)
   Genes: c0513

281. 1,4-alpha-glucan branching enzyme
   a (1→4)-α-D-glucan => starch  (cytosol)
   Genes: c4219

282. alpha-amylase
   a (1→4)-α-D-glucan + H2O => a (1→4)-α-D-glucan + maltohexaose  (cytosol)
   Genes: c4392

283. phosphoglyceromutase 1
   a [protein]-L-histidine + 2,3-diphospho-D-glycerate <=> a [protein]-Nπ-phospho-L-histidine + 2/3-phospho-D-glycerate  (cytosol)
   Genes: c0831

284. phosphoglyceromutase 1
   a [protein]-Nπ-phospho-L-histidine + 2/3-phospho-D-glycerate <=> a [protein]-L-histidine + 2,3-diphospho-D-glycerate  (cytosol)
   Genes: c0831

285. phosphoglyceromutase 1
   a [protein]-Nπ-phospho-L-histidine + 2-phospho-D-glycerate <=> a [protein]-L-histidine + 2,3-diphospho-D-glycerate  (cytosol)
   Genes: c0831

286. membrane-bound lytic murein transglycosylase B
   a mature peptidoglycan(n) (meso-DAP containing) => a mature peptidoglycan(n) (meso-DAP containing) + GlcNAc-1,6-anhMurNAc-L-Ala-γ-D-Glu-DAP-D-Ala  (cytosol)
   Genes: (c3551) or (c3384) or (c0248) or (c3255)

287. alkyl hydroperoxide reductase
   a [2-Cys peroxiredoxin] with reduced L-cysteine residues + an organic hydroperoxide => a [2-Cys peroxiredoxin] with hydroxylated L-cysteine + an alcohol  (cytosol)
   Genes: (c0694) or (c0695) or (c1796)

288. alkyl hydroperoxide reductase
   a [2-Cys peroxiredoxin] with hydroxylated L-cysteine => a [2-Cys peroxiredoxin] with a disulfide bond + H2O  (cytosol)
   Genes: (c0694) or (c0695) or (c1796)

289. alkyl hydroperoxide reductase
   a [2-Cys peroxiredoxin] with a disulfide bond + a reduced => a [2-Cys peroxiredoxin] with reduced L-cysteine residues + an oxidized  (cytosol)
   Genes: (c0694) or (c0695)

290. thiol peroxidase
   a reduced thioredoxin + a [2-Cys peroxiredoxin] with a disulfide bond => an oxidized thioredoxin + a [2-Cys peroxiredoxin] with reduced L-cysteine residues  (cytosol)
   Genes: c1796

291. cytochrome b(561)
   2 superoxide [extracellular] + a ubiquinone [cytosol] + 2 H+ [cytosol] => 2 dioxygen [extracellular] + an ubiquinol [cytosol]
   Genes: c1844

292. cytochrome o ubiquinol oxidase
   2 an ubiquinol [cytosol] + dioxygen [cytosol] + 8 H+ [cytosol] => 2 a ubiquinone [cytosol] + 8 H+ [extracellular] + 2 H2O [cytosol]
   Genes: (c0541) or (c0540)